Organism: Homo sapiens
Category: Metabolite Pathway / Metabolic

Summary
A triglyceride (TG, triacylglycerol, TAG, or triacylglyceride) is an ester derived from glycerol and three fatty acids. Triglycerides are the main constituents of body fat in humans and other animals, as well as vegetable fat. They are also present in the blood to enable the bidirectional transference of adipose fat and blood glucose from the liver, and are a major component of human skin oils. (Wikipedia) De novo biosynthesis of triglycerides is also known as the phosphatidic acid pathway, and it is mainly associated with the liver and adipose tissue. All membrane-localized enzymes are coloured dark green in the image. First, dihydroxyacetone phosphate (or glycerone phosphate) from glycolysis is used by the cytosolic enzyme glycerol-3-phosphate dehydrogenase [NAD(+)] to synthesize sn-glycerol 3-phosphate. Second, the mitochondrial outer membrane enzyme glycerol-3-phosphate acyltransferase esterifies an acyl-group to the sn-1 position of sn-glycerol 3-phosphate to form 1-acyl-sn-glycerol 3-phosphate (lysophosphatidic acid or LPA). The next three steps are localized to the endoplasmic reticulum membrane. The enzyme 1-acyl-sn-glycerol-3-phosphate acyltransferase converts LPA into phosphatidic acid (1,2-diacyl-sn-glycerol 3-phosphate) by esterifying an acyl-group to the sn-2 position of the glycerol backbone. Next, magnesium-dependent phosphatidate phosphatase catalyzes the conversion of phosphatidic acid into diacylglycerol. Last, the enzyme diacylglycerol O-acyltransferase synthesizes triacylglycerol from diacylglycerol and a fatty acyl-CoA.

Reactions
1. NADH + Dihydroxyacetone phosphate + Hydrogen Ion => NAD + Glycerol 3-phosphate; catalysed by Glycerol-3-phosphate dehydrogenase [NAD(+)], cytoplasmic (GPD1)
2. Docosanoyl-CoA + Glycerol 3-phosphate => Coenzyme A + LPA(22:0/0:0); catalysed by Glycerol-3-phosphate acyltransferase 1, mitochondrial (GPAM)
3. Eicosanoyl-CoA + LPA(22:0/0:0) => Coenzyme A + PA(22:0/20:0); catalysed by 1-acyl-sn-glycerol-3-phosphate acyltransferase alpha (AGPAT1)
4. Water + PA(22:0/20:0) => DG(22:0/20:0/0:0) + Phosphate; catalysed by Phosphatidate phosphatase LPIN1 (LPIN1)
5. DG(22:0/20:0/0:0) + Oleoyl-CoA => Coenzyme A + TG(22:0/20:0/18:1(9Z)); catalysed by Diacylglycerol O-acyltransferase 1 (DGAT1)

Linked pathways
Glycolysis via Dihydroxyacetone phosphate

Proteins
Glycerol-3-phosphate acyltransferase 1, mitochondrial (GPAM, Q9HCL2); Glycerol-3-phosphate dehydrogenase [NAD(+)], cytoplasmic (GPD1, P21695); 1-acyl-sn-glycerol-3-phosphate acyltransferase alpha (AGPAT1, Q99943); Diacylglycerol O-acyltransferase 1 (DGAT1, O75907); Phosphatidate phosphatase LPIN1 (LPIN1, Q14693)

Metabolites
Coenzyme A; DG(22:0/20:0/0:0); Dihydroxyacetone phosphate; Docosanoyl-CoA; Eicosanoyl-CoA; Glycerol 3-phosphate; Hydrogen Ion; LPA(22:0/0:0); NAD; NADH; Oleoyl-CoA; PA(22:0/20:0); Phosphate; TG(22:0/20:0/18:1(9Z)); Water

References
PMID 18238778, PMID 21873652, PMID 16214399, PMID 8944226, PMID 24549054, PMID 7772607, PMID 14702039, PMID 17974005

Pathway: De Novo Triacylglycerol Biosynthesis TG(22:0/20:0/18:1(9Z)) (SMP0019571, PW020446)